UO_31 (SysBioChalmers/EnzymeConstrained_humanModels): Terpenoid backbone biosynthesis
Organism: Homo sapiens
9 reactions and 7 genes.

- farnesyl-PP + 7 isopentenyl-pPP => all-trans-decaprenyl-diphosphate + 7 PPi in the cytosol. HMR_6901 (EC 2.5.1.91), encoded by PDSS1 or PDSS2.
- 4-hydroxybenzoate + all-trans-decaprenyl-diphosphate => 3-decaprenyl-4-hydroxybenzoate + PPi in the mitochondria. HMR_6903 (EC 2.5.1.39), encoded by COQ2.
- 3-decaprenyl-4-hydroxybenzoate + H+ + NADPH + O2 => 3,4-dihydroxy-5-all-trans-decaprenylbenzoate + H2O + NADP+ in the mitochondria. HMR_6904 (EC 1.14.13.-), encoded by COQ6.
- 3,4-dihydroxy-5-all-trans-decaprenylbenzoate + SAM => 3-methoxy-4-hydroxy-5-all-trans-decaprenylbenzoate + H+ + SAH in the mitochondria. HMR_6905 (EC 2.1.1.114), encoded by COQ3.
- 3-methoxy-4-hydroxy-5-all-trans-decaprenylbenzoate + H+ => 2-methoxy-6-(all-trans-decaprenyl)phenol + CO2 in the mitochondria. HMR_6906 (EC 4.1.1.-), no gene assigned.
- 2-methoxy-6-(all-trans-decaprenyl)phenol + H+ + NADPH + O2 => 2-methoxy-6-all trans-decaprenyl-2-methoxy-1,4-benzoquinol + H2O + NADP+ in the mitochondria. HMR 6907 (EC 1.14.13.-), encoded by COQ6.
- 2-methoxy-6-all trans-decaprenyl-2-methoxy-1,4-benzoquinol + SAM => 6-methoxy-3-methyl-2-all-trans-decaprenyl-1,4-benzoquinol + H+ + SAH in the mitochondria. 2-Methoxy-6-Polyprenyl-1, 4-Benzoquinol Methylase (EC 2.1.1.201), encoded by COQ5.
- 6-methoxy-3-methyl-2-all-trans-decaprenyl-1,4-benzoquinol + H+ + NADPH + O2 => 3-demethylubiquinol-10 + H2O + NADP+ in the mitochondria. HMR 6909 (EC 1.14.-.-), encoded by COQ7.
- 3-demethylubiquinol-10 + SAM => H+ + SAH + ubiquinol in the mitochondria. 3-Demethylubiquinol 3-O-Methyltransferase (EC 2.1.1.64), encoded by COQ3.